One subsystem of KBase model GCF_000020985.1, a genome-scale metabolic model of Thermodesulfovibrio yellowstonii DSM 11347: 18 reactions and 11 genes.
The model file names no subsystems; reactions are grouped by the subsystem or pathway that their identifiers have in BiGG, VMH, KEGG or MetaCyc, so a group may be only a fragment of its pathway.

reaction | equation | compartment | EC | gene rule | PMID
phosphoenolpyruvate:D-arabinose-5-phosphate C-(1-carboxyvinyl)transferase (phosphate-hydrolysing, 2-carboxy-2-oxoethyl-forming) | H2O + Phosphoenolpyruvate + D-Arabinose5-phosphate → Phosphate + 3-Deoxy-D-manno-octulosonate8-phosphate | cytosol | 2.5.1.55, 4.1.2.16 | kdsA | -
3-Deoxy-D-manno-octulosonate-8-phosphate 8-phosphohydrolase | H2O + 3-Deoxy-D-manno-octulosonate8-phosphate → Phosphate + KDO | cytosol | 3.1.3.45 | rfaE2 | -
CTP:3-deoxy-D-manno-octulosonate cytidylyltransferase | CTP + KDO → PPi + H+ + CMP-KDO | cytosol | 2.7.7.38 | kdsB | -
CMP-3-deoxy-D-manno-oct-2-ulosonate:(KDO)-lipid IVA 3-deoxy-D-manno-oct-2-ulosonate transferase | CMP-KDO + KDO-lipid IV(A) ⇌ CMP + H+ + kdo2-lipid iva | cytosol | 2.4.99.13 | THEYE_RS04095 | -
Endotoxin Synthesis (lauroyl transferase) | kdo2-lipid iva + Dodecanoyl-ACP → Lauroyl-KDO2-lipid IV(A) + ACP | cytosol | 2.3.1.-, 2.3.1.241 | THEYE_RS10325 | -
Endotoxin Synthesis (myristoyl transferase) | Lauroyl-KDO2-lipid IV(A) + Myristoyl-ACP → kdo2-lipid a + ACP | cytosol | 2.3.1.- | - | -
CMP-3-deoxy-D-manno-oct-2-ulosonate:lipid IVA 3-deoxy-D-manno-oct-2-ulosonate transferase | CMP-KDO + Lipid IV(A) ⇌ CMP + H+ + KDO-lipid IV(A) | cytosol | 2.4.99.12 | THEYE_RS04095 | -
(R)-3-Hydroxytetradecanoly-[acyl-carrier-protein]:UDP-N-acetyl-glucosamine 3-O-(3-hydroxytetradecanoyl)transferase | UDP-N-acetylglucosamine + H+ + HMA → UDP-3-O-(beta-hydroxymyristoyl)-N-acetylglucosamine + ACP | cytosol | 2.3.1.129 | lpxA | -
UDP-3-O-[(3R)-3-hydroxymyristoyl]-N-acetylglucosamine amidohydrolase | H2O + UDP-3-O-(beta-hydroxymyristoyl)-N-acetylglucosamine ⇌ Acetate + UDP-3-O-(beta-hydroxymyristoyl)-D-glucosamine | cytosol | 3.5.1.108 | lpxC | -
(3R)-3-hydroxymyristoyl-[acyl-carrier protein]:UDP-3-O-[(3R)-3-hydroxymyristoyl]-alpha-D-glucosamine N-acetyltransferase | UDP-3-O-(beta-hydroxymyristoyl)-D-glucosamine + HMA → UDP-2,3-bis(3-hydroxytetradecanoyl)glucosamine + ACP | cytosol | 2.3.1.191 | lpxD | -
UDP-2,3-bis(3-hydroxytetradecanoyl)glucosamine:2,3-bis-(3-hydroxytetradecanoyl)-alpha-D-glucosaminyl-1-phosphate 2,3-bis(3-hydroxytetradecanoyl)-glucosaminyltransferase | UDP-2,3-bis(3-hydroxytetradecanoyl)glucosamine + Lipid X ⇌ UDP + Lipid A disaccharide | cytosol | 2.4.1.182 | lpxB | -
ATP:2,3,2',3'-tetrakis(3-hydroxytetradecanoyl)-D-glucosaminyl-beta-D-1,6-glucosaminyl-alpha-phosphate 4-O'-phosphotransferase | ATP + Lipid A disaccharide ⇌ ADP + H+ + Lipid IV(A) | cytosol | 2.7.1.130 | lpxK | -
UDP-2,3-bis[(3R)-3-hydroxymyristoyl]-alpha-D-glucosamine 2,3-bis[(3R)-3-hydroxymyristoyl]-beta-D-glucosaminyl 1-phosphate phosphohydrolase | H2O + UDP-2,3-bis(3-hydroxytetradecanoyl)glucosamine → 2 H+ + UMP + Lipid X | cytosol | 3.6.1.54 | - | -
D-glycero-beta-D-manno-heptose-7-phosphate aldose-ketose-isomerase | Sedoheptulose7-phosphate → D-Glycero-D-manno-heptose7-phosphate | cytosol | 5.3.1.28 | - | -
ATP:D-glycero-beta-D-manno-heptose 7-phosphate 1-phosphotransferase | ATP + D-Glycero-D-manno-heptose7-phosphate → ADP + H+ + D-Glycero-D-manno-heptose1-7-bisphosphate | cytosol | 2.7.1.167 | - | -
D-glycero-beta-D-manno-heptose 1,7-bisphosphate 7-phosphohydrolase | H2O + D-Glycero-D-manno-heptose1-7-bisphosphate → Phosphate + D-Glycero-D-manno-heptose1-phosphate | cytosol | 3.1.3.82 | - | -
ATP:D-glycero-beta-D-manno-heptose 1-phosphate adenylyltransferase | ATP + D-Glycero-D-manno-heptose1-phosphate → PPi + ADP-D-glycero-D-manno-heptose | cytosol | 2.7.7.70 | - | -
ADP-D-glycero-D-manno-heptose 6-epimerase | ADP-D-glycero-D-manno-heptose ⇌ ADP-L-glycero-D-manno-heptose | cytosol | 5.1.3.20 | rfaD | -

Genes: lpxK, kdsA, rfaE2, lpxB, lpxD, lpxC, kdsB, THEYE_RS10325, THEYE_RS04095, lpxA, rfaD

Subsystem: Lipopolysaccharide biosynthesis